One subsystem of 1249653.3 (emmamglass/Bacterial_Pathogens_GENRE_Database), a genome-scale metabolic model of Ehrlichia chaffeensis str. Liberty: 3 reactions and 1 gene.
The model file names no subsystems; reactions are grouped by the subsystem or pathway that their identifiers have in BiGG, VMH, KEGG or MetaCyc, so a group may be only a fragment of its pathway.

- Limonene + NADPH + O2 + H+ => (-)-trans-Carveol + H2O + NADP in the cytosol. (-)-Limonene,NADPH:oxygen oxidoreductase (6-hydroxylating) (EC 1.14.13.48), encoded by ag:AAC25032.
- NADP + (-)-trans-Carveol <=> Carvol + NADPH + H+ in the cytosol. Carveol Dehydrogenase (EC 1.1.1.243), encoded by ag:AAC25032.
- NADPH + O2 + H+ + Limonene => Perillyl alcohol + H2O + NADP in the cytosol. (-)-Limonene,NADPH:oxygen oxidoreductase (7-hydroxylating) (EC 1.14.13.49), encoded by ag:AAC25032.

Subsystem: Monoterpenoid biosynthesis